Inorganic polyphosphates metabolism in an organism or community that the file does not name
Subsystem of 262 (emmaatlls/git_repository_emma), a genome-scale metabolic model of an organism or community that the file does not name. It holds 3 reactions and 2 genes.
The model file names no subsystems; reactions are grouped by the subsystem or pathway that their identifiers have in BiGG, VMH, KEGG or MetaCyc, so a group may be only a fragment of its pathway.

1. Inorganic diphosphatase
   H2O + Diphosphate -> 2 Phosphate + H+  (cytosol)
   Genes: HEJEAJ_00706

2. Polyphosphate utilization  GDP dependent
   47 GDP + Polyphosphate 50 -> 47 GTP + Inorganic triphosphate  (cytosol)
   Genes: HEJEAJ_00953

3. Polyphosphate kinase  PolyP synthesis
   47 ATP + Inorganic triphosphate <-> 47 ADP + Polyphosphate 50  (cytosol)
   Genes: HEJEAJ_00953

Genes: HEJEAJ_00706, HEJEAJ_00953